Lipopolysaccharide biosynthesis in Deinococcus hopiensis
Subsystem of 309885.0 (lanl/friendlyNets), a genome-scale metabolic model of Deinococcus hopiensis. It holds 4 reactions and 3 genes.
The model file names no subsystems; reactions are grouped by the subsystem or pathway that their identifiers have in BiGG, VMH, KEGG or MetaCyc, so a group may be only a fragment of its pathway.

1. ATP:D-glycero-beta-D-manno-heptose 7-phosphate 1-phosphotransferase, EC 2.7.1.167
   D-Glycero-D-manno-heptose7-phosphate + ATP → D-Glycero-D-manno-heptose1-7-bisphosphate + ADP + H+  (cytosol)
   Genes: SMB80328.1 or SMB80328.1

2. D-glycero-beta-D-manno-heptose 1,7-bisphosphate 7-phosphohydrolase, EC 3.1.3.82
   H2O + D-Glycero-D-manno-heptose1-7-bisphosphate → D-Glycero-D-manno-heptose1-phosphate + Phosphate  (cytosol)
   Genes: SMB80324.1

3. ATP:D-glycero-beta-D-manno-heptose 1-phosphate adenylyltransferase, EC 2.7.7.70
   ATP + D-Glycero-D-manno-heptose1-phosphate → ADP-D-glycero-D-manno-heptose + PPi  (cytosol)
   Genes: SMB80328.1 or SMB80328.1

4. (R)-3-Hydroxytetradecanoly-[acyl-carrier-protein]:UDP-N-acetyl-glucosamine 3-O-(3-hydroxytetradecanoyl)transferase, EC 2.3.1.129
   UDP-N-acetylglucosamine + H+ + HMA → UDP-3-O-(beta-hydroxymyristoyl)-N-acetylglucosamine + ACP  (cytosol)
   Genes: SMB95097.1